ppGpp biosynthesis in Roseburia inulinivorans DSM 16841
Subsystem of Generated by homology with MetaCyc database (JunGeng/Microbiota-D3), a genome-scale metabolic model of Roseburia inulinivorans DSM 16841. It holds 3 reactions and 2 genes.

reaction | equation | compartment | EC | gene rule | PMID
GTP pyrophosphokinase | ATP + GTP -> AMP + pppGpp | system | 2.7.6.5 | LK408_RS01040 [WP_007886119.1] | -
GDP diphosphokinase;GDP pyrophosphokinase | ATP + GDP -> AMP + ppGpp | system | 2.7.6.5 | LK408_RS01040 [WP_007886119.1] | -
GDP kinase | ATP + GDP -> ADP + GTP | system | 2.7.4.6 | LK408_RS09425 [WP_007885961.1] | -

Genes: LK408_RS01040, LK408_RS09425